Terpenoid backbone biosynthesis in Oligella urethralis
Subsystem of Oligella urethralis UMB0345 21837 8 92 1 (ModelSEED/AGORA2_models), a genome-scale metabolic model of Oligella urethralis. It holds 10 reactions and 6 genes.
The model file names no subsystems; reactions are grouped by the subsystem or pathway that their identifiers have in BiGG, VMH, KEGG or MetaCyc, so a group may be only a fragment of its pathway.

- 1-hydroxy-2-methyl-2-(E)-butenyl 4-diphosphate + H+ + NADPH <-> Dimethylallyl diphosphate + H2O + NADP+ in the cytoplasm. 4-hydroxy-3-methylbut-2-enyl diphosphate reductase (NADP), reversible (EC 1.17.1.2), encoded by CJ230_RS02110. MetaNetX MNXR71767.
- 1-deoxy-D-xylulose 5-phosphate + H+ + NADPH <-> 2-C-methyl-D-erythritol 4-phosphate + NADP+ in the cytoplasm. 1-deoxy-D-xylulose reductoisomerase, reversible (EC 1.1.1.267), encoded by CJ230_RS04635. MetaNetX MNXR1818.
- Hydroxymethylglutaryl-CoA -> Acetoacetate + Acetyl-CoA in the cytoplasm. Hydroxymethylglutaryl-CoA lyase (EC 4.1.3.4), encoded by CJ230_RS00860. MetaNetX MNXR2984.
- 1-hydroxy-2-methyl-2-(E)-butenyl 4-diphosphate + H+ + NADPH -> H2O + Isopentenyl diphosphate + NADP+ in the cytoplasm. isopentenyl-diphosphateNAD(P)+ oxidoreductase (EC 1.17.1.2), encoded by CJ230_RS02110. MetaNetX MNXR57060.
- 2-trans,6-trans,10-trans-geranylgeranyl diphosphate(3-) + Isopentenyl diphosphate -> all-trans-Pentaprenyl diphosphate + Diphosphate in the cytoplasm. geranylgeranyltranstransferase (EC 2.5.1.81), encoded by CJ230_RS01280. MetaNetX MNXR71442.
- Isopentenyl diphosphate + all-trans-Pentaprenyl diphosphate -> all-trans-Hexaprenyl diphosphate + Diphosphate in the cytoplasm. trans-pentaprenyltranstransferase (EC 2.5.1.90), encoded by CJ230_RS01280. MetaNetX MNXR74519.
- all-trans-Heptaprenyl diphosphate + Isopentenyl diphosphate -> all-trans-Octaprenyl diphosphate + Diphosphate in the cytoplasm. all-trans-Heptaprenyltransferase (EC 2.5.1.90), encoded by CJ230_RS01280. MetaNetX MNXR74518.
- Prephytoene diphosphate <-> Phytoene + Diphosphate in the cytoplasm. geranylgeranyltransferase (EC 2.5.1.32), encoded by CJ230_RS06910. MetaNetX MNXR8603.
- Prephytoene diphosphate <-> 15-cis-Phytoene + Diphosphate in the cytoplasm. geranylgeranyltransferase (EC 2.5.1.32), encoded by CJ230_RS06910. MetaNetX MNXR15602.
- 4-hydroxybenzoate + all-trans-Nonaprenyl diphosphate; solanesyl diphosphate <-> Nonaprenyl-4-hydroxybenzoate + Diphosphate in the cytoplasm. solanesyl-diphosphate:4-hydroxybenzoate nonaprenyltransferase, encoded by CJ230_RS00750.